AGORA2 Salmonella enterica subsp enterica serovar Enteritidis str SL909: Taurine and hypotaurine metabolism
Organism: Salmonella enterica subsp enterica serovar Enteritidis str SL909
3 reactions and 7 genes.

reaction | equation | compartment | EC | gene rule | PMID
3-Sulfoalanine Carboxy-Lyase | L-cysteate(1-) + proton => Carbon dioxide + Taurine | cytosol | 4.1.1.15, 4.1.1.29 | WP_001278580.1 or WP_000978691.1 | -
L-arginine:taurine amidinotransferase | L-arginine + Taurine <=> Ornithine + Taurocyamine | cytosol | - | SEEEL909_RS42435 or WP_000130175.1 or SEEEL909_RS39070 or SEEEL909_RS33580 | -
Hypotaurine:NAD+ Oxidoreductase | Water + Hypotaurine + Nicotinamide adenine dinucleotide <=> proton + Nicotinamide adenine dinucleotide - reduced + Taurine | cytosol | - | WP_000160778.1 | -